Vitamin B2 metabolism in Propionibacterium acnes KPA171202
Subsystem of AGORA 1.03 Propionibacterium acnes KPA171202, a genome-scale metabolic model of Propionibacterium acnes KPA171202. It holds 15 reactions and 11 genes.

1. 3,4-Dihydroxy-2-butanone-4-phosphate synthase, EC 4.1.99.12
   D-ribulose 5-phosphate(2-) => 3,4-dihydroxy-2-butanone 4-phosphate + Formate + H+  (cytosol)
   Genes: 267747.1.peg.1714

2. riboflavin synthase, EC 2.5.1.78, 2.5.1.9
   4-(1-D-Ribitylamino)-5-aminouracil + 3,4-dihydroxy-2-butanone 4-phosphate => 6,7-Dimethyl-8-(1-D-ribityl)lumazine + 2 H2O + phosphate  (cytosol)
   Genes: 267747.1.peg.1713

3. riboflavin synthase, EC 2.5.1.9
   2 6,7-Dimethyl-8-(1-D-ribityl)lumazine => 4-(1-D-Ribitylamino)-5-aminouracil + Riboflavin  (cytosol)
   Genes: 267747.1.peg.1715

4. flavin reductase (NAD), EC 1.5.1.36, 1.5.1.41
   H+ + NADH + Riboflavin => NAD+ + Reduced riboflavin  (cytosol)
   Genes: g.580.peg.278

5. Riboflavin Kinase, EC 2.7.1.26
   ATP + Riboflavin => ADP + FMN + H+  (cytosol)
   Genes: 267747.1.peg.1456

6. FMN Adenylyltransferase, EC 2.7.7.2
   ATP + FMN + H+ => FAD + Diphosphate  (cytosol)
   Genes: 267747.1.peg.1456

7. Ferroxidase, EC 1.16.3.1
   4 Fe2+ + 4 H+ + O2 => 4 Fe3+ + 2 H2O  (cytosol)
   Genes: g.580.peg.1159

8. GTP cyclohydrolase II
   GTP + 3 H2O => 2,5-Diamino-6-hydroxy-4-(5-phosphoribosylamino)-pyrimidine + Formate + 2 H+ + Diphosphate  (cytosol)
   Genes: g.580.peg.149

9. diaminohydroxyphosphoribosylaminopyrimidine deaminase
   2,5-Diamino-6-hydroxy-4-(5-phosphoribosylamino)-pyrimidine + H2O + H+ => 5-Amino-6-(5-phosphoribosylamino)uracil + Ammonium  (cytosol)
   Genes: (g.580.peg.896) and (g.580.peg.896)

10. 5-amino-6-(5-phosphoribosylamino)uracil reductase, EC 1.1.1.193
   5-Amino-6-(5-phosphoribosylamino)uracil + H+ + NADPH => 5-Amino-6-(5-phosphoribitylamino)uracil + NADP+  (cytosol)
   Genes: 267747.1.peg.1716

11. pyrimidine phosphatase, EC 3.1.3.-, 3.1.3.104
   5-Amino-6-(5-phosphoribitylamino)uracil + H2O => 4-(1-D-Ribitylamino)-5-aminouracil + phosphate  (cytosol)
   Genes: unknown gene

12. GTP cyclohydrolase II (25drapp), EC 3.5.4.25
   GTP + 3 H2O => 2,5-Diamino-6-(ribosylamino)-4-(3H)-pyrimidinone 5-phosphate + Formate + 2 H+ + Diphosphate  (cytosol)
   Genes: 267747.1.peg.1714

13. diaminohydroxyphosphoribosylaminopryrimidine deaminase (25drapp), EC 3.5.4.26
   2,5-Diamino-6-(ribosylamino)-4-(3H)-pyrimidinone 5-phosphate + H2O + H+ => 5-Amino-6-(5-phosphoribosylamino)uracil + Ammonium  (cytosol)
   Genes: 267747.1.peg.1716

14. GTP diphosphokinase, EC 2.7.6.5
   ATP + GTP => AMP + Guanosine 3-diphosphate 5-triphosphate + H+  (cytosol)
   Genes: g.580.peg.913

15. 5-Nucleotidase (dTMP), EC 3.1.3.35, 3.1.3.5, 3.1.3.89
   H2O + NMN => phosphate + N-Ribosylnicotinamide  (cytosol)
   Genes: g.580.peg.1280